One subsystem of Psychrobacter_sp__S10_bc08__testmultiplegenomes_RAST_fbamodel_SEED_model (TheMEMOLab/SalmonMicrobialGenomeAtlas_SMGA), a genome-scale metabolic model of Psychrobacter sp.: 62 reactions and 51 genes.
The model file names no subsystems; reactions are grouped by the subsystem or pathway that their identifiers have in BiGG, VMH, KEGG or MetaCyc, so a group may be only a fragment of its pathway.

1. ATP:AMP phosphotransferase, EC 2.7.4.3
   ATP + AMP + H+ ⇌ 2 ADP  (cytosol_0)
   Genes: Psychrobacter_sp._S10_bc08__testmultiplegenomes.RAST.CDS.1704

2. ATP:sulfate adenylyltransferase, EC 2.7.7.4
   ATP + Sulfate ⇌ PPi + APS  (cytosol_0)
   Genes: Psychrobacter_sp._S10_bc08__testmultiplegenomes.RAST.CDS.2220

3. hypoxanthine NAD plus oxidoreductase, EC 1.17.1.4
   H2O + NAD + HYXN ⇌ NADH + H+ + XAN  (cytosol_0)
   Genes: Psychrobacter_sp._S10_bc08__testmultiplegenomes.RAST.CDS.2553 or Psychrobacter_sp._S10_bc08__testmultiplegenomes.RAST.CDS.1421 or Psychrobacter_sp._S10_bc08__testmultiplegenomes.RAST.CDS.2554 or Psychrobacter_sp._S10_bc08__testmultiplegenomes.RAST.CDS.2554

4. xanthine:NAD+ oxidoreductase, EC 1.1.1.204, 1.17.1.4
   H2O + NAD + XAN → NADH + H+ + Urate  (cytosol_0)
   Genes: Psychrobacter_sp._S10_bc08__testmultiplegenomes.RAST.CDS.1421 or (Psychrobacter_sp._S10_bc08__testmultiplegenomes.RAST.CDS.2554 and Psychrobacter_sp._S10_bc08__testmultiplegenomes.RAST.CDS.2553 and Psychrobacter_sp._S10_bc08__testmultiplegenomes.RAST.CDS.2554)

5. XTP pyrophosphohydrolase, EC 3.6.1.-, 3.6.1.19, 3.6.1.66
   H2O + XTP → PPi + 2 H+ + XMP  (cytosol_0)
   Genes: Psychrobacter_sp._S10_bc08__testmultiplegenomes.RAST.CDS.1084

6. Xanthosine-5'-phosphate:L-glutamine amido-ligase (AMP-forming), EC 6.3.5.2
   H2O + ATP + L-Glutamine + XMP → PPi + AMP + L-Glutamate + 3 H+ + GMP  (cytosol_0)
   Genes: Psychrobacter_sp._S10_bc08__testmultiplegenomes.RAST.CDS.801 or Psychrobacter_sp._S10_bc08__testmultiplegenomes.RAST.CDS.801

7. Guanosine 5'-monophosphate phosphohydrolase, EC 3.1.3.5
   H2O + GMP → Phosphate + Guanosine  (cytosol_0)
   Genes: Psychrobacter_sp._S10_bc08__testmultiplegenomes.RAST.CDS.4 or Psychrobacter_sp._S10_bc08__testmultiplegenomes.RAST.CDS.1050 or Psychrobacter_sp._S10_bc08__testmultiplegenomes.RAST.CDS.599

8. ATP GMP phosphotransferase, EC 2.7.4.8
   ATP + H+ + GMP ⇌ ADP + GDP  (cytosol_0)
   Genes: Psychrobacter_sp._S10_bc08__testmultiplegenomes.RAST.CDS.1346

9. Xanthosine 5'-phosphate phosphohydrolase, EC 3.1.3.5
   H2O + XMP → Phosphate + Xanthosine  (cytosol_0)
   Genes: Psychrobacter_sp._S10_bc08__testmultiplegenomes.RAST.CDS.4 or Psychrobacter_sp._S10_bc08__testmultiplegenomes.RAST.CDS.1050 or Psychrobacter_sp._S10_bc08__testmultiplegenomes.RAST.CDS.599

10. IMP:NAD+ oxidoreductase, EC 1.1.1.205
   H2O + NAD + IMP ⇌ NADH + H+ + XMP  (cytosol_0)
   Genes: Psychrobacter_sp._S10_bc08__testmultiplegenomes.RAST.CDS.2056

11. guanosine 3 5 bisdiphosphate 3 diphosphohydrolase, EC 3.1.7.2
   H2O + Guanosine 3',5'-bis(diphosphate) → PPi + GDP  (cytosol_0)
   Genes: Psychrobacter_sp._S10_bc08__testmultiplegenomes.RAST.CDS.1344

12. Allantoate amidinohydrolase, EC 3.5.3.4
   H2O + Allantoate ⇌ Urea + Ureidoglycolate  (cytosol_0)
   Genes: Psychrobacter_sp._S10_bc08__testmultiplegenomes.RAST.CDS.2548

13. Urea amidohydrolase, EC 3.5.1.5
   H2O + 2 H+ + Urea → CO2 + 2 NH3  (cytosol_0)
   Genes: (Psychrobacter_sp._S10_bc08__testmultiplegenomes.RAST.CDS.1081 and Psychrobacter_sp._S10_bc08__testmultiplegenomes.RAST.CDS.1075 and Psychrobacter_sp._S10_bc08__testmultiplegenomes.RAST.CDS.1080 and Psychrobacter_sp._S10_bc08__testmultiplegenomes.RAST.CDS.1079) or (Psychrobacter_sp._S10_bc08__testmultiplegenomes.RAST.CDS.1076 and Psychrobacter_sp._S10_bc08__testmultiplegenomes.RAST.CDS.1077 and Psychrobacter_sp._S10_bc08__testmultiplegenomes.RAST.CDS.1078)

14. S ureidoglycolate urea lyase glyoxylate forming, EC 4.3.2.3
   Ureidoglycolate ⇌ Glyoxalate + Urea  (cytosol_0)
   Genes: Psychrobacter_sp._S10_bc08__testmultiplegenomes.RAST.CDS.2549

15. ATP GDP phosphotransferase, EC 2.7.4.6
   ATP + GDP ⇌ ADP + GTP  (cytosol_0)
   Genes: Psychrobacter_sp._S10_bc08__testmultiplegenomes.RAST.CDS.16

16. Adenosine 5'-monophosphate phosphohydrolase, EC 3.1.3.5
   H2O + AMP → Phosphate + Adenosine  (cytosol_0)
   Genes: Psychrobacter_sp._S10_bc08__testmultiplegenomes.RAST.CDS.4 or Psychrobacter_sp._S10_bc08__testmultiplegenomes.RAST.CDS.1050

17. Adenosine aminohydrolase, EC 3.5.4.4
   H2O + H+ + Adenosine → NH3 + Inosine  (cytosol_0)
   Genes: Psychrobacter_sp._S10_bc08__testmultiplegenomes.RAST.CDS.266

18. ATP:adenosine 5'-phosphotransferase, EC 2.7.1.20, 2.7.1.74
   ATP + Adenosine → AMP + ADP + H+  (cytosol_0)
   Genes: unknown gene

19. P1 P4 bis5 adenosyl tetraphosphate nucleotidebisphosphohydrolase, EC 3.6.1.41
   H2O + AppppA → 2 ADP  (cytosol_0)
   Genes: Psychrobacter_sp._S10_bc08__testmultiplegenomes.RAST.CDS.2148

20. ATP IDP phosphotransferase, EC 2.7.4.6
   ATP + IDP ⇌ ADP + ITP  (cytosol_0)
   Genes: Psychrobacter_sp._S10_bc08__testmultiplegenomes.RAST.CDS.16

21. Inosine 5'-triphosphate pyrophosphohydrolase, EC 3.6.1.-, 3.6.1.19, 3.6.1.8
   H2O + ITP → PPi + 2 H+ + IMP  (cytosol_0)
   Genes: Psychrobacter_sp._S10_bc08__testmultiplegenomes.RAST.CDS.1084

22. IMP:L-aspartate ligase (GDP-forming), EC 6.3.4.4
   GTP + L-Aspartate + IMP → Phosphate + GDP + 2 H+ + Adenylosuccinate  (cytosol_0)
   Genes: Psychrobacter_sp._S10_bc08__testmultiplegenomes.RAST.CDS.17

23. N6 1 2 dicarboxyethylAMP AMP lyase fumarate forming, EC 4.3.2.2
   Adenylosuccinate ⇌ AMP + Fumarate  (cytosol_0)
   Genes: (Psychrobacter_sp._S10_bc08__testmultiplegenomes.RAST.CDS.2529 or Psychrobacter_sp._S10_bc08__testmultiplegenomes.RAST.CDS.2530) or (Psychrobacter_sp._S10_bc08__testmultiplegenomes.RAST.CDS.2530 or Psychrobacter_sp._S10_bc08__testmultiplegenomes.RAST.CDS.2529)

24. 1 5 Phosphoribosyl 5 amino 4 N succinocarboxamide imidazole AMP lyase, EC 4.3.2.2
   SAICAR ⇌ H+ + Fumarate + AICAR  (cytosol_0)
   Genes: Psychrobacter_sp._S10_bc08__testmultiplegenomes.RAST.CDS.2530 or Psychrobacter_sp._S10_bc08__testmultiplegenomes.RAST.CDS.2529

25. 1 5 Phosphoribosyl 5 amino 4 imidazolecarboxamide pyrophosphate phosphoribosyltransferase, EC 2.4.2.7
   PPi + H+ + AICAR ⇌ PRPP + 5-Amino-4-imidazolecarboxyamide  (cytosol_0)
   Genes: Psychrobacter_sp._S10_bc08__testmultiplegenomes.RAST.CDS.2459

26. IMP diphosphate phospho D ribosyltransferase, EC 2.4.2.8
   PRPP + HYXN → PPi + H+ + IMP  (cytosol_0)
   Genes: Psychrobacter_sp._S10_bc08__testmultiplegenomes.RAST.CDS.2283

27. Inosine 5'-monophosphate phosphohydrolase, EC 3.1.3.5, 3.1.3.99
   H2O + IMP → Phosphate + Inosine  (cytosol_0)
   Genes: Psychrobacter_sp._S10_bc08__testmultiplegenomes.RAST.CDS.4 or Psychrobacter_sp._S10_bc08__testmultiplegenomes.RAST.CDS.1050 or Psychrobacter_sp._S10_bc08__testmultiplegenomes.RAST.CDS.599

28. IMP 1,2-hydrolase (decyclizing), EC 2.1.2.3, 3.5.4.10
   H2O + IMP ⇌ FAICAR  (cytosol_0)
   Genes: Psychrobacter_sp._S10_bc08__testmultiplegenomes.RAST.CDS.2772

29. 10 Formyltetrahydrofolate 5 phosphoribosyl 5 amino 4 imidazolecarboxamide formyltransferase, EC 2.1.2.3
   10-Formyltetrahydrofolate + AICAR ⇌ Tetrahydrofolate + FAICAR  (cytosol_0)
   Genes: Psychrobacter_sp._S10_bc08__testmultiplegenomes.RAST.CDS.2772

30. 10 Formyltetrahydrofolate 5 phosphoribosylglycinamide formyltransferase, EC 2.1.2.2
   10-Formyltetrahydrofolate + GAR ⇌ H+ + Tetrahydrofolate + N-Formyl-GAR  (cytosol_0)
   Genes: Psychrobacter_sp._S10_bc08__testmultiplegenomes.RAST.CDS.1500

31. 5 Phosphoribosylformylglycinamide L glutamine amido ligase ADP forming, EC 6.3.5.3
   H2O + ATP + L-Glutamine + N-Formyl-GAR → ADP + Phosphate + L-Glutamate + H+ + 5'-Phosphoribosylformylglycinamidine  (cytosol_0)
   Genes: Psychrobacter_sp._S10_bc08__testmultiplegenomes.RAST.CDS.560 and Psychrobacter_sp._S10_bc08__testmultiplegenomes.RAST.CDS.560

32. 2 Formamido N1 5 phosphoribosylacetamidine cyclo ligase ADP forming, EC 6.3.3.1
   ATP + 5'-Phosphoribosylformylglycinamidine → ADP + Phosphate + H+ + AIR  (cytosol_0)
   Genes: Psychrobacter_sp._S10_bc08__testmultiplegenomes.RAST.CDS.1501

33. 5 amino 1 5 phospho D ribosylimidazole carbon dioxide ligase ADP forming, EC 6.3.4.18
   ATP + H2CO3 + AIR → ADP + Phosphate + H+ + 5-phosphoribosyl-5-carboxyaminoimidazole  (cytosol_0)
   Genes: Psychrobacter_sp._S10_bc08__testmultiplegenomes.RAST.CDS.455

34. 5-carboxyamino-1-(5-phospho-D-ribosyl)imidazole carboxymutase, EC 5.4.99.18
   5-phosphoribosyl-5-carboxyaminoimidazole ⇌ 5'-Phosphoribosyl-4-carboxy-5-aminoimidazole  (cytosol_0)
   Genes: Psychrobacter_sp._S10_bc08__testmultiplegenomes.RAST.CDS.454

35. 1 5 Phosphoribosyl 5 amino 4 carboxyimidazole L aspartate ligase ADP forming, EC 6.3.2.6
   ATP + L-Aspartate + 5'-Phosphoribosyl-4-carboxy-5-aminoimidazole → ADP + Phosphate + H+ + SAICAR  (cytosol_0)
   Genes: Psychrobacter_sp._S10_bc08__testmultiplegenomes.RAST.CDS.623

36. AMP diphosphate phospho D ribosyltransferase, EC 2.4.2.7, 2.4.2.8
   PRPP + Adenine → PPi + AMP + H+  (cytosol_0)
   Genes: Psychrobacter_sp._S10_bc08__testmultiplegenomes.RAST.CDS.2459

37. 5 phosphoribosylamine diphosphate phospho alpha D ribosyltransferase glutamate amidating, EC 2.4.2.14
   H2O + L-Glutamine + PRPP → PPi + L-Glutamate + H+ + 5-Phosphoribosylamine  (cytosol_0)
   Genes: Psychrobacter_sp._S10_bc08__testmultiplegenomes.RAST.CDS.2592

38. 5-Phospho-D-ribosylamine:glycine ligase (ADP-forming), EC 6.3.4.13
   ATP + Glycine + 5-Phosphoribosylamine → ADP + Phosphate + H+ + GAR  (cytosol_0)
   Genes: Psychrobacter_sp._S10_bc08__testmultiplegenomes.RAST.CDS.2209

39. GMP diphosphate 5 phospho alpha D ribosyltransferase, EC 2.4.2.22, 2.4.2.7, 2.4.2.8
   PRPP + Guanine → PPi + H+ + GMP  (cytosol_0)
   Genes: Psychrobacter_sp._S10_bc08__testmultiplegenomes.RAST.CDS.2283

40. ADPribose ribophosphohydrolase, EC 3.6.1.-, 3.6.1.13, 3.6.1.21
   H2O + ADPribose → AMP + 2 H+ + ribose-5-phosphate  (cytosol_0)
   Genes: Psychrobacter_sp._S10_bc08__testmultiplegenomes.RAST.CDS.1114

41. 2 Deoxyadenosine 5 diphosphate oxidized thioredoxin 2 oxidoreductase, EC 1.17.4.1
   ADP + trdrd → H2O + dADP + trdox  (cytosol_0)
   Genes: Psychrobacter_sp._S10_bc08__testmultiplegenomes.RAST.CDS.2577 or Psychrobacter_sp._S10_bc08__testmultiplegenomes.RAST.CDS.2570

42. ATP dAMP phosphotransferase, EC 2.7.4.11, 2.7.4.3
   ATP + H+ + dAMP ⇌ ADP + dADP  (cytosol_0)
   Genes: Psychrobacter_sp._S10_bc08__testmultiplegenomes.RAST.CDS.1704

43. ATP dADP phosphotransferase, EC 2.7.4.6
   ATP + dADP ⇌ ADP + dATP  (cytosol_0)
   Genes: Psychrobacter_sp._S10_bc08__testmultiplegenomes.RAST.CDS.16

44. ATP GTP 3 diphosphotransferase, EC 2.7.6.5
   ATP + GTP → AMP + 2 H+ + Guanosine 5'-triphosphate,3'-diphosphate  (cytosol_0)
   Genes: Psychrobacter_sp._S10_bc08__testmultiplegenomes.RAST.CDS.361 or Psychrobacter_sp._S10_bc08__testmultiplegenomes.RAST.CDS.1344

45. ATP diphosphate lyase cyclizing 3 5 cyclic AMP forming, EC 4.6.1.1
   ATP → PPi + H+ + cAMP  (cytosol_0)
   Genes: Psychrobacter_sp._S10_bc08__testmultiplegenomes.RAST.CDS.1496

46. Adenosine 3',5'-phosphate 5'-nucleotidohydrolase, EC 3.1.4.17, 3.1.4.53
   H2O + cAMP ⇌ AMP + H+  (cytosol_0)
   Genes: Psychrobacter_sp._S10_bc08__testmultiplegenomes.RAST.CDS.952

47. GTP phosphohydrolase (vesicle-releasing), EC 3.6.1.15, 3.6.1.5, 3.6.5.1
   H2O + GTP → Phosphate + GDP + H+  (cytosol_0)
   Genes: Psychrobacter_sp._S10_bc08__testmultiplegenomes.RAST.CDS.1708

48. 2'-Deoxyadenosine 5'-monophosphate phosphohydrolase, EC 3.1.3.5
   H2O + dAMP → Phosphate + Deoxyadenosine  (cytosol_0)
   Genes: Psychrobacter_sp._S10_bc08__testmultiplegenomes.RAST.CDS.1050 or Psychrobacter_sp._S10_bc08__testmultiplegenomes.RAST.CDS.4 or Psychrobacter_sp._S10_bc08__testmultiplegenomes.RAST.CDS.599

49. Deoxyadenosine aminohydrolase, EC 3.5.4.4
   H2O + H+ + Deoxyadenosine → NH3 + Deoxyinosine  (cytosol_0)
   Genes: Psychrobacter_sp._S10_bc08__testmultiplegenomes.RAST.CDS.266

50. GTP diphosphohydrolase diphosphate forming, EC 3.6.1.19, 3.6.1.8
   H2O + GTP → PPi + 2 H+ + GMP  (cytosol_0)
   Genes: Psychrobacter_sp._S10_bc08__testmultiplegenomes.RAST.CDS.667

51. 2 Deoxyguanosine 5 diphosphate oxidized thioredoxin 2 oxidoreductase, EC 1.17.4.1
   GDP + trdrd → H2O + dGDP + trdox  (cytosol_0)
   Genes: Psychrobacter_sp._S10_bc08__testmultiplegenomes.RAST.CDS.1011 or Psychrobacter_sp._S10_bc08__testmultiplegenomes.RAST.CDS.2577 or Psychrobacter_sp._S10_bc08__testmultiplegenomes.RAST.CDS.2570

52. ATP:(d)GMP phosphotransferase, EC 2.7.4.12, 2.7.4.8
   ATP + H+ + dGMP ⇌ ADP + dGDP  (cytosol_0)
   Genes: Psychrobacter_sp._S10_bc08__testmultiplegenomes.RAST.CDS.1346

53. ATP dGDP phosphotransferase, EC 2.7.4.6
   ATP + dGDP ⇌ ADP + dGTP  (cytosol_0)
   Genes: Psychrobacter_sp._S10_bc08__testmultiplegenomes.RAST.CDS.16

54. 2 Deoxyguanosine 5 triphosphate diphosphohydrolase, EC 3.6.1.-, 3.6.1.19
   H2O + dGTP → PPi + 2 H+ + dGMP  (cytosol_0)
   Genes: Psychrobacter_sp._S10_bc08__testmultiplegenomes.RAST.CDS.667

55. 2'-Deoxyguanosine 5'-monophosphate phosphohydrolase, EC 3.1.3.5
   H2O + dGMP → Phosphate + Deoxyguanosine  (cytosol_0)
   Genes: Psychrobacter_sp._S10_bc08__testmultiplegenomes.RAST.CDS.599 or Psychrobacter_sp._S10_bc08__testmultiplegenomes.RAST.CDS.4 or Psychrobacter_sp._S10_bc08__testmultiplegenomes.RAST.CDS.1050

56. ATP diphosphohydrolase diphosphate forming, EC 3.6.1.8
   H2O + ATP → PPi + AMP + 2 H+  (cytosol_0)
   Genes: Psychrobacter_sp._S10_bc08__testmultiplegenomes.RAST.CDS.667

57. 5-Hydroxyisourate amidohydrolase, EC 3.5.2.17
   H2O + 5-Hydroxyisourate → H+ + 5-Hydroxy-2-oxo-4-ureido-2,5-dihydro-1H-imidazole-5-carboxylate  (cytosol_0)
   Genes: Psychrobacter_sp._S10_bc08__testmultiplegenomes.RAST.CDS.2545

58. rxn04457
   5-Hydroxy-2-oxo-4-ureido-2,5-dihydro-1H-imidazole-5-carboxylate → CO2 + (R)-Allantoin  (cytosol_0)
   Genes: unknown gene

59. 5-hydroxy-2-oxo-4-ureido-2,5-dihydro-1H-imidazole-5-carboxylate carboxy-lyase [(S)-allantoin-forming], EC 4.1.1.97
   H+ + 5-Hydroxy-2-oxo-4-ureido-2,5-dihydro-1H-imidazole-5-carboxylate → CO2 + (S)-(+)-allantoin  (cytosol_0)
   Genes: Psychrobacter_sp._S10_bc08__testmultiplegenomes.RAST.CDS.2544

60. Guanine aminohydrolase, EC 3.5.4.3
   H2O + H+ + Guanine → NH3 + XAN  (cytosol_0)
   Genes: Psychrobacter_sp._S10_bc08__testmultiplegenomes.RAST.CDS.2551

61. ATP dIDP phosphotransferase, EC 2.7.4.6
   ATP + dIDP ⇌ ADP + dITP  (cytosol_0)
   Genes: Psychrobacter_sp._S10_bc08__testmultiplegenomes.RAST.CDS.16

62. 2'-Deoxyinosine-5'-triphosphate pyrophosphohydrolase, EC 3.6.1.-, 3.6.1.19
   H2O + dITP → PPi + 2 H+ + dIMP  (cytosol_0)
   Genes: Psychrobacter_sp._S10_bc08__testmultiplegenomes.RAST.CDS.1084

Genes: Psychrobacter_sp._S10_bc08__testmultiplegenomes.RAST.CDS.1704, Psychrobacter_sp._S10_bc08__testmultiplegenomes.RAST.CDS.2220, Psychrobacter_sp._S10_bc08__testmultiplegenomes.RAST.CDS.2283, Psychrobacter_sp._S10_bc08__testmultiplegenomes.RAST.CDS.2529, Psychrobacter_sp._S10_bc08__testmultiplegenomes.RAST.CDS.2530, Psychrobacter_sp._S10_bc08__testmultiplegenomes.RAST.CDS.2459, Psychrobacter_sp._S10_bc08__testmultiplegenomes.RAST.CDS.2553, Psychrobacter_sp._S10_bc08__testmultiplegenomes.RAST.CDS.1421, Psychrobacter_sp._S10_bc08__testmultiplegenomes.RAST.CDS.2554, Psychrobacter_sp._S10_bc08__testmultiplegenomes.RAST.CDS.1084, Psychrobacter_sp._S10_bc08__testmultiplegenomes.RAST.CDS.952, Psychrobacter_sp._S10_bc08__testmultiplegenomes.RAST.CDS.1344, Psychrobacter_sp._S10_bc08__testmultiplegenomes.RAST.CDS.4, Psychrobacter_sp._S10_bc08__testmultiplegenomes.RAST.CDS.1050, Psychrobacter_sp._S10_bc08__testmultiplegenomes.RAST.CDS.599, Psychrobacter_sp._S10_bc08__testmultiplegenomes.RAST.CDS.801, Psychrobacter_sp._S10_bc08__testmultiplegenomes.RAST.CDS.2548, Psychrobacter_sp._S10_bc08__testmultiplegenomes.RAST.CDS.2592, Psychrobacter_sp._S10_bc08__testmultiplegenomes.RAST.CDS.16, Psychrobacter_sp._S10_bc08__testmultiplegenomes.RAST.CDS.17, Psychrobacter_sp._S10_bc08__testmultiplegenomes.RAST.CDS.2148, Psychrobacter_sp._S10_bc08__testmultiplegenomes.RAST.CDS.1346, Psychrobacter_sp._S10_bc08__testmultiplegenomes.RAST.CDS.623, Psychrobacter_sp._S10_bc08__testmultiplegenomes.RAST.CDS.2772, Psychrobacter_sp._S10_bc08__testmultiplegenomes.RAST.CDS.454, Psychrobacter_sp._S10_bc08__testmultiplegenomes.RAST.CDS.1114, Psychrobacter_sp._S10_bc08__testmultiplegenomes.RAST.CDS.2209, Psychrobacter_sp._S10_bc08__testmultiplegenomes.RAST.CDS.2577, Psychrobacter_sp._S10_bc08__testmultiplegenomes.RAST.CDS.2570, Psychrobacter_sp._S10_bc08__testmultiplegenomes.RAST.CDS.361, Psychrobacter_sp._S10_bc08__testmultiplegenomes.RAST.CDS.1496, Psychrobacter_sp._S10_bc08__testmultiplegenomes.RAST.CDS.1081, Psychrobacter_sp._S10_bc08__testmultiplegenomes.RAST.CDS.1075, Psychrobacter_sp._S10_bc08__testmultiplegenomes.RAST.CDS.1080, Psychrobacter_sp._S10_bc08__testmultiplegenomes.RAST.CDS.1079, Psychrobacter_sp._S10_bc08__testmultiplegenomes.RAST.CDS.1076, Psychrobacter_sp._S10_bc08__testmultiplegenomes.RAST.CDS.1077, Psychrobacter_sp._S10_bc08__testmultiplegenomes.RAST.CDS.1078, Psychrobacter_sp._S10_bc08__testmultiplegenomes.RAST.CDS.1501, Psychrobacter_sp._S10_bc08__testmultiplegenomes.RAST.CDS.2549, Psychrobacter_sp._S10_bc08__testmultiplegenomes.RAST.CDS.2056, Psychrobacter_sp._S10_bc08__testmultiplegenomes.RAST.CDS.1708, Psychrobacter_sp._S10_bc08__testmultiplegenomes.RAST.CDS.667, Psychrobacter_sp._S10_bc08__testmultiplegenomes.RAST.CDS.560, Psychrobacter_sp._S10_bc08__testmultiplegenomes.RAST.CDS.1011, Psychrobacter_sp._S10_bc08__testmultiplegenomes.RAST.CDS.2545, Psychrobacter_sp._S10_bc08__testmultiplegenomes.RAST.CDS.2551, Psychrobacter_sp._S10_bc08__testmultiplegenomes.RAST.CDS.455, Psychrobacter_sp._S10_bc08__testmultiplegenomes.RAST.CDS.1500, Psychrobacter_sp._S10_bc08__testmultiplegenomes.RAST.CDS.266, Psychrobacter_sp._S10_bc08__testmultiplegenomes.RAST.CDS.2544

Subsystem: Purine metabolism